490.6 (emmamglass/PATHGENN): fatty acid beta-oxidation II (peroxisome)
Organism: Neisseria sicca
3 reactions and 3 genes.
The model file names no subsystems; reactions are grouped by the subsystem or pathway that their identifiers have in BiGG, VMH, KEGG or MetaCyc, so a group may be only a fragment of its pathway.
The model names genes by KEGG entries, such as sphz:E3D81_05400. These are probably homologs, not this organism's own genes.

1. Acyl-Coa Oxidase (rxn35692_c), EC 1.3.3.6
   Myristoyl-CoA + O2 => (2E)-Tetradecenoyl-CoA + H2O2  (cytosol)
   Genes: sphz:E3D81_05400 or chel:AL346_13345

2. Acyl-Coa Oxidase (rxn35691_c), EC 1.3.3.6
   O2 + Palmitoyl-CoA => (2E)-Hexadecenoyl-CoA + H2O2  (cytosol)
   Genes: sphz:E3D81_05400 or chel:AL346_13345

3. Acyl-Coa Oxidase (rxn35693_c), EC 1.3.3.6
   Hexanoyl-CoA + O2 => (2E)-Hexenoyl-CoA + H2O2  (cytosol)
   Genes: sphz:E3D81_05400 or chel:AL346_13345 or fnu:FN1424

Genes: sphz:E3D81_05400, chel:AL346_13345, fnu:FN1424